SRR9275479.asm1 (Gibbons-Lab/2021_microbiome_course_data): Lipid Metabolism
Organism: an organism or community that the file does not name
7 reactions and 4 genes.
The model file names no subsystems; reactions are grouped by the subsystem or pathway that their identifiers have in BiGG, VMH, KEGG or MetaCyc, so a group may be only a fragment of its pathway.

- Dihydroxyacetone phosphate + H2O → Dihydroxyacetone + Phosphate in the cytosol. Alkaline phosphatase, encoded by k141_30_31.
- ATP + (R)-Glycerate → 3-Phospho-D-glycerate + ADP + H+ in the cytosol. Glycerate kinase, encoded by k141_21_6.
- Sn-Glycero-3-phosphocholine + H2O → Choline + Glycerol 3-phosphate + H+ in the extracellular space. Glycerophosphodiester phosphodiesterase (Glycerophosphocholine), encoded by k141_35_129.
- Glycerophosphoglycerol + H2O → Glycerol 3-phosphate + Glycerol + H+ in the extracellular space. Glycerophosphodiester phosphodiesterase (Glycerophosphoethanolamine), encoded by k141_35_129.
- Glycerophosphoserine + H2O → Glycerol 3-phosphate + H+ + L-Serine in the extracellular space. Glycerophosphodiester phosphodiesterase (Glycerophosphoserine), encoded by k141_35_129.
- Glycerophosphoglycerol [extracellular space] + H2O [cytosol] → Glycerol 3-phosphate [cytosol] + Glycerol [cytosol] + H+ [cytosol]. Glycerophosphodiester phosphodiesterase (Glycerophosphoglycerol), encoded by k141_35_129.
- H2O + NAD+ ⇌ AMP + NMN + 2 H+ in the cytosol. NAD diphosphatase, peroxisomal, encoded by k141_32_194.